One subsystem of Shewanella_amazonensis_SB2B_SEED_model (yw595/SEED), a genome-scale metabolic model of Shewanella amazonensis SB2B: 10 reactions and 13 genes.

1. L-Glutamine amidohydrolase, EC 3.5.1.38
   H2O + L-Glutamine → NH3 + L-Glutamate  (cytosol)
   Genes: peg.2565

2. L-Glutamate:ammonia ligase (ADP-forming), EC 6.3.1.2
   ATP + NH3 + L-Glutamate → ADP + Phosphate + L-Glutamine + H+  (cytosol)
   Genes: peg.3533

3. L-Glutamate:ferredoxin oxidoreductase (transaminating), EC 1.4.7.1
   2 L-Glutamate + 2 Oxidizedferredoxin ⇌ 2-Oxoglutarate + L-Glutamine + 2 H+ + 2 Reducedferredoxin  (cytosol)
   Genes: peg.170

4. L-Glutamate:NAD+ oxidoreductase (deaminating), EC 1.4.1.2
   H2O + NAD + L-Glutamate ⇌ NADH + NH3 + 2-Oxoglutarate + H+  (cytosol)
   Genes: peg.1643

5. L-Aspartate:2-oxoglutarate aminotransferase, EC 2.6.1.1
   2-Oxoglutarate + L-Aspartate ⇌ L-Glutamate + Oxaloacetate  (cytosol)
   Genes: (peg.1792) or (peg.1866)

6. L-Glutamate racemase, EC 5.1.1.3
   L-Glutamate ⇌ D-Glutamate  (cytosol)
   Genes: peg.204

7. L-Glutamate:NADP+ oxidoreductase (transaminating), EC 1.4.1.13
   NADP + 2 L-Glutamate ⇌ NADPH + 2-Oxoglutarate + L-Glutamine + H+  (cytosol)
   Genes: peg.893 and peg.894

8. L-aspartate:L-glutamine amido-ligase (AMP-forming), EC 6.3.5.4
   H2O + ATP + L-Aspartate + L-Glutamine → PPi + AMP + L-Glutamate + L-Asparagine  (cytosol)
   Genes: peg.2174

9. L-Asparagine amidohydrolase, EC 3.5.1.38
   H2O + L-Asparagine → NH3 + L-Aspartate  (cytosol)
   Genes: (peg.1781) or (peg.313)

10. L-Aspartate ammonia-lyase, EC 4.3.1.1
   L-Aspartate ⇌ NH3 + Fumarate  (cytosol)
   Genes: peg.824

Genes: peg.2565, peg.3533, peg.204, peg.1643, peg.824, peg.1792, peg.1866, peg.170, peg.2174, peg.1781, peg.313, peg.893, peg.894

Subsystem: Glutamine, Glutamate, Aspartate and Asparagine Biosynthesis